Nitrogen metabolism in Salmonella enterica subsp enterica serovar Newport str CVM 21539
Subsystem of AGORA2 Salmonella enterica subsp enterica serovar Newport str CVM 21539, a genome-scale metabolic model of Salmonella enterica subsp enterica serovar Newport str CVM 21539, version 2.01. It holds 4 reactions and 4 genes.

1. NADH:hydroxylamine oxidoreductase
   H2O + NAD+ + Ammonium <-> 2 H+ + Hydroxylamine + NADH  (cytosol)
   Genes: SEEN539_RS26465 or WP_000458785.1

2. nitric oxide dioxygenase, EC 1.14.12.17
   NADH + 2 Nitric oxide + 2 O2 -> H+ + NAD+ + 2 Nitrate  (cytosol)
   Genes: 789644.3.4220_88.peg

3. nitric oxide dioxygenase, EC 1.14.12.17
   NADPH + 2 Nitric oxide + 2 O2 -> H+ + NADP+ + 2 Nitrate  (cytosol)
   Genes: 789644.3.4220_88.peg

4. Ureidoglycolate hydrolase, EC 3.5.3.19
   H2O + 2 H+ + (-)-Ureidoglycolate -> CO2 + glyoxylate + 2 Ammonium  (cytosol)
   Genes: SEEN539_RS38285